Valine, leucine, and isoleucine metabolism in Escherichia coli TW09098
Subsystem of AGORA2 Escherichia coli TW09098, a genome-scale metabolic model of Escherichia coli TW09098, version 2.01. It holds 29 reactions and 28 genes.

1. acyl-CoA dehydrogenase (Isobutiryl-CoA) (ACOADH2), EC 1.3.8.1
   2 isobutyryl-CoA(4-) + O2 -> 2 2-Methylprop-2-enoyl-CoA + 2 H2O  (cytosol)
   Genes: ECTW09098_RS23695

2. dihydroxy-acid dehydratase (2,3-dihydroxy-3-methylbutanoate) (DHAD1), EC 4.2.1.9
   (R)-2,3-Dihydroxy-3-methylbutanoate -> 3-methyl-2-oxobutanoate + H2O  (cytosol)
   Genes: 1005519.3.4703.peg

3. 3-methyl-2-oxobutanoate synthase (3MOBS), EC 2.3.3.13, 4.1.3.12
   3-Carboxy-3-hydroxy-4-methylpentanoate + CoA + H+ <-> 3-methyl-2-oxobutanoate + Acetyl-CoA + H2O  (cytosol)
   Genes: 1005519.3.232.peg

4. Valine Transaminase (VALTA), EC 2.6.1.42, 2.6.1.6
   2-Oxoglutarate + L-valine <-> 3-methyl-2-oxobutanoate + L-glutamate  (cytosol)
   Genes: 1005519.3.4702_18.peg

5. Valine-pyruvate aminotransferase, reversible (VPAMTr), EC 2.6.1.66
   Pyruvate + L-valine <-> 3-methyl-2-oxobutanoate + L-alanine  (cytosol)
   Genes: 1005519.3.4441.peg

6. Isoleucine Transaminase (ILETA), EC 2.6.1.42
   2-Oxoglutarate + L-isoleucine <-> 3-methyl-2-oxopentanoate + L-glutamate  (cytosol)
   Genes: 1005519.3.4702_18.peg

7. 2-oxoisovalerate dehydrogenase (acylating; 3-methyl-2-oxopentanoate) (OIVD3), EC 1.2.1.25
   3-methyl-2-oxopentanoate + CoA + NAD+ -> 2-methylbutanoyl-CoA(4-) + CO2 + NADH  (cytosol)

8. (S)-2-methylbutanoyl-CoA:oxygen 2,3-oxidoreductase (ACOAD20), EC 1.3.8.1
   2 2-methylbutanoyl-CoA(4-) + O2 -> 2 2-methylcrotonoyl-CoA(4-) + 2 H2O  (cytosol)
   Genes: ECTW09098_RS23695

9. Leucine Transaminase (LEUTA), EC 2.6.1.42, 2.6.1.6, 2.6.1.67
   2-Oxoglutarate + L-leucine <-> 4-methyl-2-oxopentanoate + L-glutamate  (cytosol)
   Genes: 1005519.3.4702_18.peg

10. 2-oxoisovalerate dehydrogenase (acylating; 4-methyl-2-oxopentaoate) (OIVD1r), EC 1.2.1.25
   4-methyl-2-oxopentanoate + CoA + NAD+ <-> CO2 + Isovaleryl-CoA + NADH  (cytosol)

11. 3 hydroxyisobutyrate dehydrogenase (HIBD), EC 1.1.1.31
   3-hydroxy-2-methylpropanoate + NAD+ -> 2-methyl-3-oxopropanoate + H+ + NADH  (cytosol)
   Genes: ECTW09098_RS02980 or ECTW09098_RS10820

12. (2R,3S)-3-methylmalate:NAD+ oxidoreductase (IPMD2)
   D-erythro-3-Methylmalate + NAD+ -> 2-Oxobutanoate + CO2 + NADH  (cytosol)
   Genes: 1005519.3.231.peg

13. (S)-2-Aceto-2-hydroxybutanoate pyruvate-lyase (carboxylating) (ACHBPL), EC 2.2.1.6
   2-Oxobutanoate + Hydroxy ethyl Thiamin diphosphate <-> (S)-2-Aceto-2-hydroxybutanoate + Thiamine diphosphate  (cytosol)
   Genes: 1005519.3.236_6.peg or 1005519.3.237_7.peg or 1005519.3.4612_7.peg or 1005519.3.4613_6.peg or 1005519.3.4700_6.peg or 1005519.3.4701_7.peg

14. (S)-2-Aceto-2-hydroxybutanoate isomerase (2AHBUTI), EC 1.1.1.86, 5.4.99.3
   (S)-2-Aceto-2-hydroxybutanoate <-> (R)-3-Hydroxy-3-methyl-2-oxopentanoate  (cytosol)
   Genes: ECTW09098_RS03340

15. (R)-2,3-Dihydroxy-3-methylpentanoate:NADP+ oxidoreductase (23DHMPO), EC 1.1.1.86
   (R)-2,3-Dihydroxy-3-methylpentanoate + NADP+ <-> (R)-3-Hydroxy-3-methyl-2-oxopentanoate + H+ + NADPH  (cytosol)
   Genes: ECTW09098_RS03340

16. ketol-acid reductoisomerase (2-Acetolactate) (KARA2), EC 1.1.1.86
   (S)-2-Aceto-2-hydroxybutanoate + H+ + NADPH <-> (R)-2,3-Dihydroxy-3-methylpentanoate + NADP+  (cytosol)
   Genes: 1005519.3.4706.peg

17. Dihydroxy-acid dehydratase (2,3-dihydroxy-3-methylpentanoate) (DHAD2), EC 4.2.1.9
   (R)-2,3-Dihydroxy-3-methylpentanoate -> 3-methyl-2-oxopentanoate + H2O  (cytosol)
   Genes: 1005519.3.4703.peg

18. pyruvatethiamin diphosphate acetaldehydetransferase (ACLS_a), EC 2.2.1.6
   H+ + Pyruvate + Thiamine diphosphate -> CO2 + Hydroxy ethyl Thiamin diphosphate  (cytosol)
   Genes: ((ECTW09098_RS24550 or ECTW09098_RS03370 or ECTW09098_RS03795) and (ECTW09098_RS03365 or ECTW09098_RS24545 or ECTW09098_RS03800)) or ECTW09098_RS24380

19. 2-Acetolactate pyruvate-lyase (carboxylating) (ACLS_b), EC 2.2.1.6
   (S)-2-Acetolactate + Thiamine diphosphate <-> Hydroxy ethyl Thiamin diphosphate + Pyruvate  (cytosol)
   Genes: 1005519.3.236_6.peg or 1005519.3.237_7.peg or 1005519.3.4612_7.peg or 1005519.3.4613_6.peg or 1005519.3.4700_6.peg or 1005519.3.4701_7.peg

20. Lipoamide synthase (LPAMS), EC 1.2.4.1
   S-Acetyldihydrolipoamide + Thiamine diphosphate -> Hydroxy ethyl Thiamin diphosphate + lipoamide  (cytosol)
   Genes: ECTW09098_RS24380

21. 3-isopropylmalate dehydrogenase (EC 1.1.1.85) (IPMDr)
   3-Carboxy-2-hydroxy-4-methylpentanoate + NAD+ <-> 3-Carboxy-4-methyl-2-oxopentanoate + H+ + NADH  (cytosol)
   Genes: 1005519.3.231.peg

22. 2-Oxo-4-methyl-3-carboxypentanoate decarboxylation (OMCDC), EC 1.1.1.85
   3-Carboxy-4-methyl-2-oxopentanoate + H+ -> 4-methyl-2-oxopentanoate + CO2  (cytosol)

23. 3-isopropylmalate dehydratase (IPPMIa), EC 4.2.1.33
   3-Carboxy-2-hydroxy-4-methylpentanoate <-> 2-Isopropylmaleate + H2O  (cytosol)
   Genes: 1005519.3.229_16.peg or 1005519.3.230_15.peg

24. 2-isopropylmalate hydratase (IPPMIb), EC 4.2.1.33
   2-Isopropylmaleate + H2O <-> 3-Carboxy-3-hydroxy-4-methylpentanoate  (cytosol)
   Genes: 1005519.3.229_16.peg or 1005519.3.230_15.peg

25. ketol-acid reductoisomerase (2,3-dihydroxy-3-methylbutanoate) (KARA1), EC 1.1.1.86
   (R)-2,3-Dihydroxy-3-methylbutanoate + NADP+ <-> (S)-2-Acetolactate + H+ + NADPH  (cytosol)
   Genes: 1005519.3.4706.peg

26. (S)-2-Acetolactate isomerase (ALACI), EC 5.4.99.3, 1.1.1.86
   (S)-2-Acetolactate <-> 2-Oxo-3-hydroxyisovalerate  (cytosol)
   Genes: 1005519.3.4706.peg

27. ketol-acid reductoisomerase (2,3-dihydroxy-3-methylbutanoate) (KARA3), EC 1.1.1.86
   (R)-2,3-Dihydroxy-3-methylbutanoate + NADP+ <-> 2-Oxo-3-hydroxyisovalerate + H+ + NADPH  (cytosol)
   Genes: 1005519.3.4706.peg

28. 2-Methylacetyl-CoA thiolase (MACCOAT), EC 2.3.1.16
   2-methylacetoacetyl-CoA(4-) + CoA -> Acetyl-CoA + Propanoyl-CoA  (cytosol)
   Genes: ECTW09098_RS10815 or ECTW09098_RS02985

29. Methylmalonyl Coenzyme A Decarboxylase (MMCD), EC 4.1.1.9
   H+ + (S)-methylmalonyl-CoA(5-) -> CO2 + Propanoyl-CoA  (cytosol)
   Genes: ECTW09098_RS07835